Pathway: Flagellar assembly - Staphylococcus aureus subsp. aureus HO 5096 0412 (MRSA)
KEGG pathway sux02040
Organism: Staphylococcus aureus subsp. aureus HO 5096 0412 (MRSA) (Prokaryotes > Bacteria > Bacilli > Staphylococcus)
Derived from the reference map by orthology, which does not show that the pathway is active here.
Class: Cellular Processes > Cell motility

## Genes
SAEMRSA15_23130: extracellular solute-binding lipoprotein [K02424]
rpoD (SAEMRSA15_14810): RNA polymerase sigma factor [K03086]
